One subsystem of AGORA2 Enterococcus faecium EnGen0314, a genome-scale metabolic model of Enterococcus faecium EnGen0314, version 2.01: 7 reactions and 14 genes.

reaction | equation | compartment | EC | gene rule | PMID
tRNA uracil 4-sulfurtransferase | Adenylyl-[ThiS protein] + S-sulfanylcysteine-[IscS protein] + Nicotinamide adenine dinucleotide phosphate - reduced <=> AMP + HS-[IscS protein] + Nicotinamide adenine dinucleotide phosphate + Thiocarboxy-[ThiS protein] | cytosol | - | 1158646.3.853_15.peg | -
thiazole phosphate synthesis | ATP + L-cysteine + 1-deoxy-D-xylulose 5-phosphate + L-tyrosine => 4-Hydroxy-benzyl alcohol + 4-Methyl-5-(2-phosphoethyl)-thiazole + L-alanine + AMP + Carbon dioxide + Water + proton + Diphosphate | cytosol | - | unknown gene and (E6A31_RS02475 or E6A31_RS02355 or UKE_RS17235 or WP_002348630.1 or E6A31_RS02360 or UKE_RS09825) and unknown genes | -
Thiamin Pyrophosphokinase (Ec 2.7.6.2) | ATP + Thiamin => AMP + proton + Thiamine diphosphate | cytosol | 2.7.6.2 | UKE_RS09635 | -
thiaminase | Water + Thiamin => 4-Amino-5-hydroxymethyl-2-methylpyrimidine + 4-Methyl-5-(2-hydroxyethyl)-thiazole + proton | cytosol | 3.5.99.2 | UKE_RS18540 or nagB | -
hydroxymethylpyrimidine kinase (ATP) | 4-Amino-5-hydroxymethyl-2-methylpyrimidine + ATP => 4-Amino-2-methyl-5-phosphomethylpyrimidine + ADP + proton | cytosol | 2.7.1.49 | UKE_RS14870 | -
phosphomethylpyrimidine kinase | 4-Amino-2-methyl-5-phosphomethylpyrimidine + ATP => 2-Methyl-4-amino-5-hydroxymethylpyrimidine diphosphate + ADP | cytosol | 2.7.4.7 | 1158646.3.1903_18.peg | -
thiamine-phosphate kinase | ATP + Thiamin monophosphate => ADP + Thiamine diphosphate | cytosol | 2.7.4.16 | UKE_RS05085 or E6A31_RS01105 | -

Genes: UKE_RS14870, 1158646.3.1903_18.peg, 1158646.3.853_15.peg, E6A31_RS02475, E6A31_RS02355, UKE_RS17235, WP_002348630.1, E6A31_RS02360, UKE_RS09825, UKE_RS09635, UKE_RS18540, nagB, UKE_RS05085, E6A31_RS01105

Subsystem: Thiamine metabolism